# Phosphatidylethanolamine Biosynthesis PE(18:4(6Z,9Z,12Z,15Z)/24:0) (SMP0082517, PW083535)

Organism: Bos taurus
Category: Metabolite Pathway / Metabolic
Propagated by homology from SMP0015401

## Summary
Phosphatidylethanolamines (PE) are a class of phospholipids that incorporate a phosphoric acid headgroup into a diacylglycerol backbone. They are the second most abundant phospholipid in eukaryotic cell membranes, and contrary to phosphatidylcholine, it is concentrated with phosphatidylserine in the cell membrane's inner leaflet. In the visualization, all enzymes that are dark green in colour are membrane-localized. The first pathway synthesizes phosphatidylethanolamine from ethanolamine via the Kennedy pathway. First, the cytosol-localized enzyme choline/ethanolamine kinase catalyzes the conversion of choline into phosphocholine. Second, choline-phosphate cytidylyltransferase, localized to the endoplasmic reticulum membrane, catalyzes the conversion of phosphocholine to CDP-choline. Last, choline/ethanolaminephosphotransferase catalyzes phosphatidylcholine biosynthesis from CDP-choline. It requires either magnesium or manganese ions as cofactors. Phosphatidylethanolamine is also synthesized from phosphatidylserine at the mitochondrial inner membrane by phosphatidylserine decarboxylase. Phosphatidylserine, itself, is synthesized using a base-exchange reaction with phosphatidylcholine. This reaction is catalyzed by phosphatidylserine synthase which is located in the endoplasmic reticulum membrane.

## Proteins
Phosphatidylserine decarboxylase proenzyme, mitochondrial (PISD, Q58DH2); Ethanolamine-phosphate cytidylyltransferase (PCYT2, Q5EA75); Choline kinase alpha (CHKA, F1MI39); Phosphatidylserine synthase 1 (PTDSS1, Q2KHY9); Ethanolaminephosphotransferase 1 (SELENOI, Q17QM4)

## Metabolites
Adenosine diphosphate; Adenosine triphosphate; CDP-Ethanolamine; Carbon dioxide; Choline; Cytidine monophosphate; Cytidine triphosphate; DG(18:4(6Z,9Z,12Z,15Z)/24:0/0:0); Ethanolamine; Hydrogen Ion; L-Serine; O-Phosphoethanolamine; PC(18:4(6Z,9Z,12Z,15Z)/24:0); PE(18:4(6Z,9Z,12Z,15Z)/24:0); PS(18:4(6Z,9Z,12Z,15Z)/24:0); Pyrophosphate

## Reactions and transport
1. Ethanolamine + Adenosine triphosphate => Adenosine diphosphate + Hydrogen Ion + O-Phosphoethanolamine; catalysed by Choline kinase alpha (CHKA); EC 2.7.1.82
2. Cytidine triphosphate + O-Phosphoethanolamine => CDP-Ethanolamine + Pyrophosphate; catalysed by Ethanolamine-phosphate cytidylyltransferase (PCYT2); EC 2.7.7.14
3. CDP-Ethanolamine + DG(18:4(6Z,9Z,12Z,15Z)/24:0/0:0) => Cytidine monophosphate + PE(18:4(6Z,9Z,12Z,15Z)/24:0); catalysed by Ethanolaminephosphotransferase 1 (SELENOI)
4. Transport: PE(18:4(6Z,9Z,12Z,15Z)/24:0) [Endoplasmic Reticulum Membrane] => PE(18:4(6Z,9Z,12Z,15Z)/24:0) [Mitochondrial Inner Membrane]
5. L-Serine + PC(18:4(6Z,9Z,12Z,15Z)/24:0) => PS(18:4(6Z,9Z,12Z,15Z)/24:0) + Choline; catalysed by Phosphatidylserine synthase 1 (PTDSS1); EC 2.7.8.-
6. Transport: PS(18:4(6Z,9Z,12Z,15Z)/24:0) [Endoplasmic Reticulum Membrane] => PS(18:4(6Z,9Z,12Z,15Z)/24:0) [Mitochondrial Inner Membrane]
7. PS(18:4(6Z,9Z,12Z,15Z)/24:0) => PE(18:4(6Z,9Z,12Z,15Z)/24:0) + Carbon dioxide; catalysed by Phosphatidylserine decarboxylase proenzyme, mitochondrial (PISD)

## Linked pathways
Phosphatidylcholine Biosynthesis via PC(18:4(6Z,9Z,12Z,15Z)/24:0)

## References
PMID 19393038, PMID 16305752, PMID 6859873